Cardiolipin Biosynthesis CL(12:0/a-15:0/17:0/i-18:0) (SMP0192125)

Organism: Homo sapiens
Category: Metabolite Pathway / Metabolic

Summary:
Cardiolipin (CL) is an important component of the inner mitochondrial membrane where it constitutes about 20% of the total lipid composition. It is essential for the optimal function of numerous enzymes that are involved in mitochondrial energy metabolism (Wikipedia). Cardiolipin biosynthesis occurs mainly in the mitochondria, but there also exists an alternative synthesis route for CDP-diacylglycerol that takes place in the endoplasmic reticulum. This second route may supplement this pathway. All membrane-localized enzymes are coloured dark green in the image. First, dihydroxyacetone phosphate (or glycerone phosphate) from glycolysis is used by the cytosolic enzyme glycerol-3-phosphate dehydrogenase [NAD(+)] to synthesize sn-glycerol 3-phosphate. Second, the mitochondrial outer membrane enzyme glycerol-3-phosphate acyltransferase esterifies an acyl-group to the sn-1 position of sn-glycerol 3-phosphate to form 1-acyl-sn-glycerol 3-phosphate (lysophosphatidic acid or LPA). Third, the enzyme 1-acyl-sn-glycerol-3-phosphate acyltransferase converts LPA into phosphatidic acid (PA or 1,2-diacyl-sn-glycerol 3-phosphate) by esterifying an acyl-group to the sn-2 position of the glycerol backbone. PA is then transferred to the inner mitochondrial membrane to continue cardiolipin synthesis. Fourth, magnesium-dependent phosphatidate cytidylyltransferase catalyzes the conversion of PA into CDP-diacylglycerol. Fifth, CDP-diacylglycerol--glycerol-3-phosphate 3-phosphatidyltransferase synthesizes phosphatidylglycerophosphate (PGP). Sixth, phosphatidylglycerophosphatase and protein-tyrosine phosphatase dephosphorylates PGP to form phosphatidylglycerol (PG). Last, cardiolipin synthase catalyzes the synthesis of cardiolipin by transferring a phosphatidyl group from a second CDP-diacylglycerol to PG. It requires a divalent metal cation cofactor.

References:
PMID 16678169, PMID 21173190, PMID 22409430, PMID 16460752, PMID 24549054, PMID 7772607, PMID 14702039, PMID 17974005